AGORA2 Escherichia albertii TW11588: Vitamin B12 metabolism
Organism: Escherichia albertii TW11588
16 reactions and 12 genes.

- adenosyl-cobyric acid + 1-Aminopropan-2-ol + ATP → Adenosyl cobinamide + ADP + H+ + phosphate in the cytosol. adenosylcobinamide-phosphate synthase (EC 6.3.1.10), encoded by 754333.3.1524.peg. MetaNetX MNXR81553.
- Adenosyl cobinamide + ATP → Adenosyl cobinamide phosphate + ADP + H+ in the cytosol. Adenosyl cobinamide kinase (EC 2.7.1.156), encoded by ESO_RS0113665. MetaNetX MNXR81559.
- Adenosyl cobinamide phosphate + GTP + H+ → Adenosine-GDP-cobinamide + Diphosphate in the cytosol. Adenosyl cobinamide phosphate guanyltransferase (EC 2.7.1.156), encoded by 754333.3.2904_35.peg. MetaNetX MNXR356.
- Adenosine-GDP-cobinamide + N1-(alpha-D-ribosyl)-5,6-dimethylbenzimidazole → Adenosylcobalamin + GMP + H+ in the cytosol. Adenosylcobalamin 5-phosphate synthase (EC 3.1.3.73), encoded by 754333.3.2903_37.peg. MetaNetX MNXR81563.
- Adenosyl cobinamide + GTP → Adenosyl cobinamide phosphate + GDP + H+ in the cytosol. Adenosyl cobinamide kinase (GTP) (EC 2.7.1.156), encoded by ESO_RS0113665. MetaNetX MNXR85460.
- ATP + Cobinamide + H+ ⇌ Adenosyl cobinamide + triphosphate(5-) in the cytosol. Cobinamide adenyltransferase (EC 2.5.1.17), encoded by ESO_RS0102880. MetaNetX MNXR81868.
- adenosyl-cobyric acid + D-1-Aminopropan-2-ol O-phosphate + ATP → Adenosyl cobinamide phosphate + ADP + H+ + phosphate in the cytosol. adenosylcobinamide-phosphate synthase (EC 6.3.1.10), encoded by 754333.3.1524.peg. MetaNetX MNXR469.
- 2 Cob(I)alamin + H+ + NAD+ ⇌ 2 Cob(II)alamin + NADH in the cytosol. NADH cobIIalamin oxidoreductase (EC 1.16.1.4), encoded by ESO_RS0113760. MetaNetX MNXR84736.
- 2 S-Adenosyl-L-methionine + Coproporphyrinogen III → 2 CO2 + 2 5-Deoxyadenosine + 2 L-methionine + Protoporphyrinogen IX in the cytosol. Oxygen Independent coproporphyrinogen-III oxidase (EC 1.3.99.22), no gene assigned. MetaNetX MNXR1273.
- 3 Fumarate + Protoporphyrinogen IX → Protoporphyrin + 3 Succinate in the cytosol. protoporphyrinogen oxidase (anaerobic) (EC 1.3.3.4), encoded by ESO_RS21650. MetaNetX MNXR69778.
- ATP + Cob(I)yrinate a,c diamide + H+ → Adenosyl cobyrinate diamide + triphosphate(5-) in the cytosol. cob(I)yrinic acid a,c-diamide adenosyltransferase (EC 2.5.1.17), encoded by 754333.3.2921_31.peg or 754333.3.619_29.peg. MetaNetX MNXR82082.
- N1-(5-Phospho-alpha-D-ribosyl)-5,6-dimethylbenzimidazole + H2O → phosphate + N1-(alpha-D-ribosyl)-5,6-dimethylbenzimidazole in the cytosol. alpha-ribazole 5-phosphate phosphatase (EC 3.1.3.-), encoded by ESO_RS0112155. MetaNetX MNXR4671.
- S-Adenosyl-L-methionine + Uroporphyrinogen III ⇌ S-Adenosyl-L-homocysteine + H+ + Precorrin 1 in the cytosol. S adenosyl L methionine uroporphyrinogen III C methyltransferase, encoded by ESO_RS0120595. MetaNetX MNXR5475.
- S-Adenosyl-L-methionine + Precorrin 1 ⇌ S-Adenosyl-L-homocysteine + dihydrosirohydrochlorin in the cytosol. S adenosyl L methionine precorrin 1 C methyltransferase, encoded by ESO_RS0120595. MetaNetX MNXR6043.
- dihydrosirohydrochlorin + NAD+ → H+ + NADH + sirohydrochlorin in the cytosol. sirohydrochlorin dehydrogenase (NAD) (EC 1.3.1.76, 2.1.1.107), encoded by 754333.3.4370_1_2.peg or 754333.3.4370_1_2.peg. MetaNetX MNXR69898.
- Fe2+ + sirohydrochlorin → 3 H+ + Siroheme in the cytosol. sirohydrochlorin ferrochelatase (EC 2.1.1.107, 1.3.1.76, 4.99.1.4), encoded by ESO_RS0120595. MetaNetX MNXR69900.